Biosynthesis of steroids in Chlamydomonas reinhardtii
Subsystem of all_models_refined (auz107/DS_Lab), a genome-scale metabolic model of Chlamydomonas reinhardtii. It holds 51 reactions and 31 genes.

1. 1-deoxy-D-xylulose-5-phosphate synthase, EC 2.2.1.7
   D-glyceraldehyde 3-phosphate + H+ + Pyruvate → CO2 + 1-Deoxy-D-xylulose 5-phosphate  (chloroplast)
   Genes: CRv4_Au5.s7.g14558.t1

2. 1-deoxy-D-xylulose-5-phosphate reductoisomerase, EC 1.1.1.267
   1-Deoxy-D-xylulose 5-phosphate + H+ + Nicotinamide adenine dinucleotide phosphate - reduced ⇌ 2-C-Methyl-D-erythritol 4-phosphate + Nicotinamide adenine dinucleotide phosphate  (chloroplast)
   Genes: CRv4_Au5.s12.g3984.t1

3. 2-C-methyl-D-erythritol 4-phosphate cytidylyltransferase, EC 2.7.7.60
   2-C-Methyl-D-erythritol 4-phosphate + CTP ⇌ 4-(Cytidine 5'-diphospho)-2-C-methyl-D-erythritol + Diphosphate  (chloroplast)
   Genes: CRv4_Au5.s1.g2318.t1

4. 4-(cytidine 5'-diphospho)-2-C-methyl-D-erythritol kinase, EC 2.7.1.148
   4-(Cytidine 5'-diphospho)-2-C-methyl-D-erythritol + ATP → ADP + H+ + 2-Phospho-4-(cytidine 5'-diphospho)-2-C-methyl-D-erythritol  (chloroplast)
   Genes: CRv4_Au5.s2.g9701.t1

5. 2-C-methyl-D-erythritol 2,4-cyclodiphosphate synthase, EC 4.6.1.12
   2-Phospho-4-(cytidine 5'-diphospho)-2-C-methyl-D-erythritol ⇌ 2-C-Methyl-D-erythritol 2,4-cyclodiphosphate + CMP  (chloroplast)
   Genes: CRv4_Au5.s12.g3144.t1

6. 4-hydroxy-3-methylbut-2-en-1-yl diphosphate synthase, EC 1.17.4.3
   2-C-Methyl-D-erythritol 2,4-cyclodiphosphate + Protein dithiol ⇌ H+ + 1-Hydroxy-2-methyl-2-butenyl 4-diphosphate + H2O + Protein disulfide  (chloroplast)
   Genes: CRv4_Au5.s12.g2885.t1

7. isopentenyl-diphosphate synthase, EC 1.17.1.2
   H+ + 1-Hydroxy-2-methyl-2-butenyl 4-diphosphate + Nicotinamide adenine dinucleotide phosphate - reduced → H2O + Isopentenyl diphosphate + Nicotinamide adenine dinucleotide phosphate  (chloroplast)
   Genes: CRv4_Au5.s8.g14922.t1

8. farnesyl pyrophosphate synthase, chloroplast, EC 2.5.1.10
   Geranyl diphosphate + Isopentenyl diphosphate → trans,trans-Farnesyl diphosphate + H+ + Diphosphate  (chloroplast)
   Genes: CRv4_Au5.s3.g11293.t1

9. geranylgeranyl diphosphate synthase
   trans,trans-Farnesyl diphosphate + Isopentenyl diphosphate → Geranylgeranyl diphosphate + H+ + Diphosphate  (chloroplast)
   Genes: CRv4_Au5.s12.g2763.t1

10. geranylgeranyl diphosphate reductase, EC 1.3.1.83
   Geranylgeranyl diphosphate + 3 H+ + 3 Nicotinamide adenine dinucleotide phosphate - reduced ⇌ 3 Nicotinamide adenine dinucleotide phosphate + Phytyl diphosphate  (chloroplast)
   Genes: CRv4_Au5.s1.g1986.t1

11. homogentisate phytyltransferase, EC 2.5.1.115
   Homogentisate + Phytyl diphosphate → CO2 + 2-Methyl-6-phytylquinol + Diphosphate  (chloroplast)

12. 2-methyl-6-phytylquinol methyltransferase, EC 2.1.1.295
   S-Adenosyl-L-methionine + 2-Methyl-6-phytylquinol ⇌ S-Adenosyl-L-homocysteine + 2,3-Dimethyl-5-phytylquinol + H+  (chloroplast)
   Genes: CRv4_Au5.s14.g5567.t1

13. tocopherol cyclase (gamma), EC 5.5.1.24
   2,3-Dimethyl-5-phytylquinol → gamma-Tocopherol  (chloroplast)
   Genes: CRv4_Au5.s1.g1248.t1

14. gamma-tocopherol methyltransferase, EC 2.1.1.95
   S-Adenosyl-L-methionine + gamma-Tocopherol → S-Adenosyl-L-homocysteine + alpha-Tocopherol + H+  (chloroplast)
   Genes: CRv4_Au5.s9.g15342.t1

15. tocopherol cyclase (delta), EC 5.5.1.24
   2-Methyl-6-phytylquinol → delta-Tocopherol  (chloroplast)
   Genes: CRv4_Au5.s1.g1248.t1

16. delta-tocopherol methyltransferase, EC 2.1.1.95
   S-Adenosyl-L-methionine + delta-Tocopherol → S-Adenosyl-L-homocysteine + beta-Tocopherol + H+  (chloroplast)
   Genes: CRv4_Au5.s9.g15342.t1

17. beta-tocopherol methyltransferase
   S-Adenosyl-L-methionine + beta-Tocopherol → S-Adenosyl-L-homocysteine + alpha-Tocopherol + H+  (chloroplast)

18. geranyl pyrophosphate synthase, chloroplast, EC 2.5.1.1
   Dimethylallyl diphosphate + Isopentenyl diphosphate → Geranyl diphosphate + H+ + Diphosphate  (chloroplast)
   Genes: CRv4_Au5.s12.g2763.t1

19. isopentenyl-diphosphate Delta-isomerase, chloroplast, EC 5.3.3.2
   Isopentenyl diphosphate → Dimethylallyl diphosphate  (chloroplast)
   Genes: CRv4_Au5.s44.g11901.t1

20. dimethylallyl-diphosphate synthase, EC 1.17.1.2
   H+ + 1-Hydroxy-2-methyl-2-butenyl 4-diphosphate + Nicotinamide adenine dinucleotide phosphate - reduced → Dimethylallyl diphosphate + H2O + Nicotinamide adenine dinucleotide phosphate  (chloroplast)
   Genes: CRv4_Au5.s8.g14922.t1

21. isopentenyl-diphosphate Delta-isomerase
   Isopentenyl diphosphate → Dimethylallyl diphosphate  (cytosol)
   Genes: CRv4_Au5.s8.g15097.t1 or CRv4_Au5.s44.g11901.t1

22. geranyl pyrophosphate synthase
   Dimethylallyl diphosphate + Isopentenyl diphosphate → Geranyl diphosphate + Diphosphate  (cytosol)
   Genes: CRv4_Au5.s12.g2763.t1

23. farnesyl pyrophosphate synthase
   Geranyl diphosphate + Isopentenyl diphosphate → trans,trans-Farnesyl diphosphate + Diphosphate  (cytosol)
   Genes: CRv4_Au5.s3.g11293.t1

24. presqualene-diphosphate synthase, EC 2.5.1.103, 2.5.1.21, 2.5.1.96
   2 trans,trans-Farnesyl diphosphate → Diphosphate + Presqualene diphosphate  (cytosol)
   Genes: CRv4_Au5.s3.g10656.t1

25. squalene synthase, EC 1.3.1.96, 2.5.1.21
   H+ + Nicotinamide adenine dinucleotide phosphate - reduced + Presqualene diphosphate → Nicotinamide adenine dinucleotide phosphate + Diphosphate + Squalene  (cytosol)
   Genes: CRv4_Au5.s3.g10656.t1

26. squalene monooxygenase, EC 1.14.13.132, 1.14.14.17, 1.14.99.7
   H+ + Nicotinamide adenine dinucleotide phosphate - reduced + O2 + Squalene ⇌ H2O + Nicotinamide adenine dinucleotide phosphate + (S)-Squalene-2,3-epoxide  (cytosol)
   Genes: CRv4_Au5.s15.g5960.t1

27. cycloartenol synthase, EC 5.4.99.8
   (S)-Squalene-2,3-epoxide ⇌ Cycloartenol  (cytosol)
   Genes: CRv4_Au5.s1.g1194.t1

28. cycloartenol 24-C-methyltransferase, EC 2.1.1.142, 2.1.1.41
   S-Adenosyl-L-methionine + Cycloartenol ⇌ S-Adenosyl-L-homocysteine + H+ + 24-Methylenecycloartanol  (cytosol)
   Genes: CRv4_Au5.s12.g3146.t1

29. cycloeucalenol synthase
   2 H+ + 24-Methylenecycloartanol + Nicotinamide adenine dinucleotide phosphate - reduced + 2 O2 ⇌ Cycloeucalenol + Formate + 2 H2O + Nicotinamide adenine dinucleotide phosphate  (cytosol)

30. cycloeucalenol cycloisomerase, EC 5.5.1.9
   Cycloeucalenol ⇌ Obtusifoliol  (cytosol)
   Genes: CRv4_Au5.s16.g6208.t1

31. obtusifoliol,NADPH:oxygen oxidoreductase (14-methyl cleaving), EC 1.14.13.70
   2 H+ + 3 Nicotinamide adenine dinucleotide phosphate - reduced + 3 O2 + Obtusifoliol → Formate + 4 H2O + 4alpha-Methyl-5alpha-ergosta-8,14,24(28)-trien-3beta-ol + 3 Nicotinamide adenine dinucleotide phosphate  (cytosol)
   Genes: CRv4_Au5.s2.g8646.t1

32. 4alpha-methylzymosterol demethylase
   4alpha-Methylzymosterol + 2 H+ + Nicotinamide adenine dinucleotide phosphate - reduced + 2 O2 ⇌ Formate + 2 H2O + Nicotinamide adenine dinucleotide phosphate + Zymosterol  (cytosol)

33. lanosterol,NADPH:oxygen oxidoreductase (14-methyl cleaving)
   2 H+ + Lanosterol + 3 Nicotinamide adenine dinucleotide phosphate - reduced + 3 O2 ⇌ 4,4-Dimethyl-5alpha-cholesta-8,14,24-trien-3beta-ol + Formate + 4 H2O + 3 Nicotinamide adenine dinucleotide phosphate  (cytosol)
   Genes: CRv4_Au5.s2.g8646.t1

34. 4,4-dimethyl-5alpha-cholesta-8,24-dien-3beta-ol:NADP+ D14-oxidoreductase
   4,4-Dimethyl-5alpha-cholesta-8,14,24-trien-3beta-ol + H+ + Nicotinamide adenine dinucleotide phosphate - reduced ⇌ 4,4-dimethyl-5alpha-cholesta-8,24-dien-3beta-ol + Nicotinamide adenine dinucleotide phosphate  (cytosol)
   Genes: CRv4_Au5.s2.g8341.t1

35. 4,4-dimethyl-5alpha-cholesta-8,24-dien-3beta-ol monooxygenase
   4,4-dimethyl-5alpha-cholesta-8,24-dien-3beta-ol + 2 H+ + 3 Nicotinamide adenine dinucleotide phosphate - reduced + 3 O2 ⇌ 4alpha-Methylzymosterol-4-carboxylate + 4 H2O + 3 Nicotinamide adenine dinucleotide phosphate  (cytosol)
   Genes: CRv4_Au5.s2.g8869.t1

36. 4alpha-methylzymosterol-4-carboxylate 3-dehydrogenase (decarboxylating)
   4alpha-Methylzymosterol-4-carboxylate + Nicotinamide adenine dinucleotide phosphate → 3-Keto-4-methylzymosterol + CO2 + Nicotinamide adenine dinucleotide phosphate - reduced  (cytosol)
   Genes: CRv4_Au5.s12.g3440.t1

37. 4alpha-methylzymosterol reductase
   3-Keto-4-methylzymosterol + 2 H2O + Nicotinamide adenine dinucleotide phosphate ⇌ 4alpha-Methylzymosterol + H+ + Nicotinamide adenine dinucleotide phosphate - reduced + O2  (cytosol)

38. delta8,24-cholestadien-3beta-ol delta7-delta8-isomerase, EC 5.3.3.5
   Zymosterol → 5alpha-Cholesta-7,24-dien-3beta-ol  (cytosol)
   Genes: CRv4_Au5.s12.g4221.t1 or CRv4_Au5.s12.g4222.t1

39. 5alpha-cholesta-7,24-dien-3beta-ol D24-reductase, EC 1.3.1.72
   5alpha-Cholesta-7,24-dien-3beta-ol + H+ + Nicotinamide adenine dinucleotide phosphate - reduced → Lathosterol + Nicotinamide adenine dinucleotide phosphate  (cytosol)

40. lathosterol, NADPH:oxygen 5-oxidoreductase, EC 1.14.21.6
   H+ + Lathosterol + Nicotinamide adenine dinucleotide phosphate - reduced + O2 → Cholesta-5,7-dien-3beta-ol + 2 H2O + Nicotinamide adenine dinucleotide phosphate  (cytosol)
   Genes: CRv4_Au5.s16.g6338.t1

41. vitamin D3 synthesis (non-enzymatic, UV-light requiring)
   Cholesta-5,7-dien-3beta-ol + photon (281 to 306 nm, UVB) → Vitamin D3  (cytosol)

42. calcidiol synthase
   Reduced ferredoxin + O2 + Vitamin D3 ⇌ 25-Hydroxyvitamin D3 + Oxidized ferredoxin + H2O  (cytosol)
   Genes: CRv4_Au5.s1.g1092.t1 or CRv4_Au5.s12.g2838.t1 or CRv4_Au5.s6.g13230.t1

43. calcidiol 1-monooxygenase, EC 1.14.13.13
   25-Hydroxyvitamin D3 + H+ + Nicotinamide adenine dinucleotide phosphate - reduced + O2 ⇌ Calcitriol + H2O + Nicotinamide adenine dinucleotide phosphate  (cytosol)
   Genes: CRv4_Au5.s16.g6244.t1

44. 7-dehydrodesmosterol desaturase
   5alpha-Cholesta-7,24-dien-3beta-ol + Flavin adenine dinucleotide oxidized ⇌ 7-Dehydrodesmosterol + Flavin adenine dinucleotide reduced  (cytosol)

45. 7-dehydroesmosterol reductase, EC 1.3.1.72
   7-Dehydrodesmosterol + H+ + Nicotinamide adenine dinucleotide phosphate - reduced → Cholesta-5,7-dien-3beta-ol + Nicotinamide adenine dinucleotide phosphate  (cytosol)

46. desmosterol desaturase
   7-Dehydrodesmosterol + Flavin adenine dinucleotide reduced ⇌ Desmosterol + Flavin adenine dinucleotide oxidized  (cytosol)

47. desmosterol reductase, EC 1.3.1.72
   Desmosterol + H+ + Nicotinamide adenine dinucleotide phosphate - reduced → Cholesterol + Nicotinamide adenine dinucleotide phosphate  (cytosol)

48. zymosterol reductase, EC 1.3.1.72
   H+ + Nicotinamide adenine dinucleotide phosphate - reduced + Zymosterol → Nicotinamide adenine dinucleotide phosphate + Zymostenol  (cytosol)

49. 5alpha-cholest-7-en-3beta-ol delta7-delta8-isomerase, EC 5.3.3.5
   Zymostenol → Lathosterol  (cytosol)
   Genes: CRv4_Au5.s12.g4221.t1 or CRv4_Au5.s12.g4222.t1

50. 4alpha-methyl-5alpha-ergosta-8,14,24(28)-trien-3beta-ol reductase, EC 1.3.1.70
   H+ + 4alpha-Methyl-5alpha-ergosta-8,14,24(28)-trien-3beta-ol + Nicotinamide adenine dinucleotide phosphate - reduced ⇌ 4alpha-Methylfecosterol + Nicotinamide adenine dinucleotide phosphate  (cytosol)
   Genes: CRv4_Au5.s2.g8341.t1

51. lanosterol synthase
   (S)-Squalene-2,3-epoxide ⇌ Lanosterol  (cytosol)